AGORA2 Escherichia coli DEC13B: Exchange/demand reaction
Organism: Escherichia coli DEC13B
580 reactions and 114 genes.

- ATP + H2O -> ADP + H+ + phosphate in the cytosol. Demand for ATP, Cytosolic, no gene assigned. MetaNetX MNXR892.
- -> DNA replication in the cytosol. DNA replication, encoded by BE67_RS03965 and unknown gene and (WP_000059111.1 or BE67_RS03960) and unknown gene and BE67_RS07230 and BE67_RS10480 and unknown gene and BE67_RS07265 and BE67_RS18690 and unknown genes and BE67_RS02585 and (WP_000126662.1 or BE67_RS10740 or BE67_RS01905) and unknown gene and BE67_RS16530 and BE67_RS19410 and (BE67_RS15510 or WP_001437935.1) and BE67_RS03400 and BE67_RS20740 and (BE67_RS11415 or WP_001281242.1) and unknown gene and (WP_000072067.1 or BE67_RS03975) and (BE67_RS07060 or WP_000833629.1 or WP_000918849.1).
- -> Protein biosynthesis in the cytosol. Protein biosynthesis, encoded by BE67_RS05960 and BE67_RS17495 and BE67_RS05880 and BE67_RS13985 and unknown gene and BE67_RS01125 and BE67_RS05795 and BE67_RS05840 and BE67_RS01120 and BE67_RS09345 and BE67_RS00880 and BE67_RS10525 and BE67_RS04700 and BE67_RS20720 and BE67_RS0123425 and (BE67_RS05935 or BE67_RS20260) and BE67_RS05900 and BE67_RS04295 and BE67_RS05910 and BE67_RS05850 and BE67_RS05905 and BE67_RS06460 and BE67_RS02310 and BE67_RS0122015 and BE67_RS18680 and BE67_RS05860 and BE67_RS13970 and (WP_000004432.1 or BE67_RS05990) and BE67_RS05830 and BE67_RS05595 and BE67_RS05895 and BE67_RS05845 and BE67_RS05915 and BE67_RS20810 and BE67_RS13195 and BE67_RS05835 and BE67_RS09360 and BE67_RS05885 and BE67_RS06465 and BE67_RS05945 and BE67_RS10000 and BE67_RS13975 and BE67_RS17310 and BE67_RS03955 and BE67_RS06270 and BE67_RS13145 and BE67_RS05875 and BE67_RS06560 and (BE67_RS08110 or BE67_RS01575) and BE67_RS05855 and BE67_RS05890 and BE67_RS05940 and BE67_RS0121575 and unknown gene and BE67_RS21495 and BE67_RS04290 and BE67_RS01130 and BE67_RS05865 and BE67_RS02320 and BE67_RS07065 and BE67_RS13965 and BE67_RS09050 and BE67_RS19160 and BE67_RS06265 and BE67_RS11985 and BE67_RS04695 and BE67_RS05800 and unknown gene and BE67_RS05925 and unknown gene and BE67_RS13980 and (BE67_RS20255 or BE67_RS02580) and BE67_RS05920 and BE67_RS14560 and BE67_RS05950 and BE67_RS05870 and BE67_RS02315.
- -> RNA transcription in the cytosol. RNA transcription, encoded by BE67_RS02300 and (WP_001031057.1 or BE67_RS06540) and unknown gene and BE67_RS02305 and unknown gene and BE67_RS05955 and BE67_RS09355 and (BE67_RS07055 or WP_000437371.1) and BE67_RS07110 and unknown gene and BE67_RS10975 and (WP_000239730.1 or BE67_RS03950) and BE67_RS09735.
Boundary reactions, cytosol, leaves the system: 4-Hydroxy-benzyl alcohol; 5-deoxyribose; 5-Methylthio-D-ribose; S-Adenosyl-4-methylthio-2-oxobutanoate; glycolaldehyde; Hydroquinone; Sodium; Biotin; 5-Deoxyadenosine; glycine betaine; KDO(2)-lipid IV(A) with laurate; [ThiS protein].
Boundary reactions, cytosol, both ways: 4,5-dihydroxy-2,3-pentanedione; Produced biomass; 5,6-Dimethylbenzimidazole; Sulfur; Thiocarboxy-[ThiS protein].
Boundary reactions, extracellular space, both ways: 1,5-Diaminopentane; 1-hydroxy S-ibuprofen; 1-hydroxy S-ibuprofen-glucuronide; 1-OH-midazolam-glucuronide; 1-OH-midazolam; 2-Dehydro-3-deoxy-D-gluconate; 2-Demethylmenaquinone 8; 2-hydroxy-atorvastatin-acid / ortho-hydroxy-atorvastatin acid; 2-hydroxy-atorvastatin-acyl-glucuronide; 2-hydroxy-atorvastatin-lactone / ortho-hydroxy-atorvastatin lactone; 2-hydroxy-atorvastatin-lactone-glucuronide; 2-hydroxy-S-ibuprofen; 2-hydroxy S-ibuprofen-glucuronide; 2-Oxobutanoate; 2-Hydroxycarbamazepine; 2-Hydroxy Carbamazepine Glucuronide; 2-Hydroxymetronidazole; 2-Hydroxymetronidazole Glucuronide; (3,4-dihydroxyphenyl)acetate; L-dopa; 3-hydroxy S-ibuprofen; 3-hydroxy S-ibuprofen-glucuronide; 3-Hydroxyphenylacetate; 3-methoxy-acetaminophen; 3-Hydroxycarbamazepine; 3-Hydroxy Carbamazepine Glucuronide; 3-Hydroxydesloratadine; 3-Hydroxydesloratadine Glucuronide; 3-Hydroxy N-Desethylamiodarone (3-Hydroxy_MDEA) (M8); 3-Hydroxy N-Desethylamiodarone Glucuronide (3-Hydroxy_MDEA_Glc) (M15); 3-Hydroxymorphinan; 3-Hydroxymorphinan O-Glucuronide; 4-Aminobutanoate; 4-Aminobenzoate; 4-Dehydroxytempol; 4-Dehydroxytempol 1-O-Glucuronide; 4-OH-midazolam-glucuronide; 4-Hydroxydiclofenac; 4-Hydroxydiclofenac Glucuronide; 4-Hydroxybenzyl Ketoprofen; 4-Hydroxybenzyl Ketoprofen Glucuronide; 4-Hydroxy Levamisole (M1); 4-Hydroxy Levamisole Glucuronide; 4-Hydroxymethamphetamine; 4-Hydroxymethamphetamine Glucuronide; 4-Hydroxypropanolol; 4-Hydroxypropranolol Glucuronide; 4-Hydroxytriazolam; 4-Hydroxy Triazolam Glucuronide; 4-Hydroxyvoriconazole; 4-Hydroxyvoriconazole Glucuronide; 4-OH-midazolam; 5-Fluorouracil; 5-Methyltetrahydrofolate; 5-Hydroxy-Sulfapyridine; 5-Hydroxy-Sulfapyridine-O-Glucuronide; 5-hydroxy-fluvastatin; 5-hydroxy-fluvastatin-glucuronide; 6-beta-OH-gliclazide; 6-beta-OH-gliclazide-glucuronide; 6-hydroxy-fluvastatin; 6-hydroxy-fluvastatin-glucuronide; 7-Aminoclonazepam; 7-beta-OH-gliclazide; 7-beta-OH-gliclazide-glucuronide; 7-Dehydrochenodeoxycholate; 3alpha,12alpha-Dihydroxy-7-oxo-5beta-cholanate; 7-hydroxy-Efavirenz; 7-hydroxy-Efavirenz Glucuronide; 8,14-Dihydroxyefavirenz; 8,14-Dihydroxyefavirenz Glucuronide; 8-hydroxy-Efavirenz; 8-hydroxy-Efavirenz Glucuronide; chenodeoxycholate; L-cysteate(1-); N-Hydroxylated Phenacetin; N-Hydroxylated Phenacetin Glucuronide; R-6-Hydroxywarfarin; R-6-Hydroxywarfarin Glucuronate; R-7-Hydroxywarfarin; R-7-Hydroxy Warfarin Glucuronate; R-8-Hydroxywarfarin; R-8-Hydroxywarfarin Glucuronate; S-4-Hydroxywarfarin; S-4-Hydroxywarfarin Glucuronate; S-6-Hydroxywarfarin; S-6-Hydroxywarfarin Glucuronate; Acetate; Acetyl 4-Aminobenzoylglycine; Acetyl 4-Aminobenzoylglycine Glucuronide; Acetoacetate; Acetaldehyde; N-acetyl-D-glucosamine; acetaminophen/ paracetamol; Acetaminophen Glucuronide; Acetaminophen glucuronide; Adenosine; Adenosylcobalamin; 2-Oxoglutarate; D-alanine; L-alanine; L-alanyl-L-aspartate; L-alanyl-L-glutamine; L-alanyl-L-glutamate; L-alanylglycine; L-alanyl-L-histidine; L-alanyl-L-leucine; L-alanyl-L-threonine; Allantoin; 4-Hydroxyalprazolam; 4-Hydroxyalprazolam Glucuronide; Alpha-Hydroxyalprazolam; Alpha-Hydroxyalprazolam Glucuronide; Desmethylalfentanil (AM14); Desmethylalfentanil Glucuronide (AM14 Glucuronide); AM1c (cyclosporine); AM1c-glucuronide (cyclosporine); N-(4-Hydroxyphenyl)Propanamide (AM5); N-(4-Hydroxyphenyl)Propanamide Glucuronide (AM5 Glucuronide); Desmethylnoralfentanil (AM6); Desmethylnoralfentanil Glucuronide (AM6 Glucuronide); Amiodarone; Carboxylamiodarone (M12); Carboxylamiodarone Glucuronide (M19); Amiodarone Glucuronide (M16); 4-Aminobenzoylglycine; 4-Aminobenzoylglycine Glucuronide; Oxidation Product Of M3 M6; Amantadine M6 Glucuronide; 7-Amino Nitrozepam; L-arabinose; Arbutin; L-arginine; L-asparagine; arsenite; arsenate; L-aspartate; atorvastatin-acid; atorvastatin-acyl-glucuronide / G2; atorvastatin-ether-glucuronide -G1; atorvastatin-lactone; atorvastatin-lactone-ether-glucuronide / G3; (Bis-(P-Hydroxyphenyl)-Pyridyl-2-Methane; Bis-(P-Hydroxy-Phenyl)-Pyridyl-2-Methane Glucuronide; BILR 355; BILR M10; BILR M12; BILR M14; BILR M15; BILR M16.
Boundary reactions, extracellular space, both ways: BILR M7; Bosentan; Bosentan Glucuronide; Biotin; Butyrate; butanesulfonate; benzoate; Benzoic Acid Glucuronide; Benzamide; calcium(2+); S-carboxy ibuprofen; S-carboxy ibuprofen glucuronide; Cob(I)alamin; Cob(II)alamin; Carbamazepine; Carbamazepine Glucuronide; Cadmium; CD6168; CD6168 Glucuronide; cellobiose; L-cysteinylglycine; Chloramphenicol; Chloramphenicol 3-Glucuronide; Choline; Cholate; Citrate; Chloride; Celecoxib; Carboxycelecoxib; Carboxycelecoxib Glucuronide; Celecoxib Glucuronide; Clopidogrel Carboxylic Acid; Clopidogrel Acyl-Beta-D-Glucuronide; Carbon dioxide; Co2+; L-Carnitine; cerivastatin-M1; cerivastatin-M23; cytosine; crotonobetaine; Cu2+; cerivastatin-M1-glucuronide; cerivastatin-M23-glucuronide; Cyanate; Cytidine; Clonazepam; Deaminated Amiodarone (M5); Deaminated Amiodarone Glucuronide (M14); 2-deoxyadenosine; Diclofenac; Diclofenac Acyl Glucuronide; deoxycholic acid; Deoxycytidine; Di-N-Desethylamiodarone (DDEA); Di-N-Desethylamiodarone Glucuronide Conjugate (DDEA_Glc); Desmethylastemizole; Desmethylastemozole Glucuronide; Gemcitabine; 2,2-Difluorodeoxyuridine; glycochenodeoxycholate; Deoxyguanosine; 5,6-Dihydro-5-fluorouracil; 2,3-dihydroxicinnamic acid; 3-(2,3-Dihydroxyphenyl)propanoate; Digoxin; Digoxin 16-Glucuronide; Deoxyinosine; Deleobuvir; Deleobuvir Glucuronide; Dimethylamine; Dimethyl sulfide; Dimethyl sulfoxide; 5-O-Desmethyl Donepezil; 6-O-Desmethyldonepezil; Donepezil Metabolite M11; Donepezil Metabolite M12; Donepezil Metabolite M13; Donepezil Metabolite M14; Donepezil Metabolite M9; Etravarine Dihydroxylated (M4, M5, M6); Etravarine Dihydroxylated Glucuronide; Dihydroxyvoriconazole; Dihydroxyvoriconazole Glucuronide; Dopamine; 2-deoxy-D-ribose; Deoxyuridine; Dextrorphan; Dextrorphan O-Glucuronide; Efavirenz; Efavirenz Glucuronide; Eltrombopag; Eltrombopag Glucuronide (M2); Eltrombopag M3 (Glucuronide Conjugate); Eltrombopag M4 (Glucuronide Conjugate); Estradiol c; 17beta-estradiol 3-glucosiduronic acid; Estriol c; 16-Glucuronide-estriol; Estrone cytosol; estrone 3-glucosiduronic acid; Ethanolamine; ethanesulfonate; Ethanol; Ezetimibe; Ezetimibe Glucuronide; formaldehyde; 5-Fluorocytosine; Fe2+; Fe3+; Ferrichrome; Folate; Formate; D-Fructose; D-Fructuronate; L-Fucose 1-phosphate; Fumarate; fluvastatin; fluvstatin-glucuronide; des-isopropyl-dihydro-fluvastatin-tetranor; des-isopropyl-dihydro-fluvastatin-tetranor-glucuronide; D-Glucose 6-phosphate; D-Galactose; D-Galactarate; D-Galactonate; galactitol; D-Galacturonate; D-Glucosamine; gamma-butyrobetaine; glycocholate; glucuronide-conjugate of 3-methoxy-acetaminophen; D-glucose; D-gluconate; D-glucarate(2-); D-glucuronate; L-glutamine; Galantamine; Galantamine Glucuronide; L-glutamate; Glycine; Glycyl-L-asparagine; Glycyl-L-aspartate; glycine betaine; Glycerol; Glycerol 3-phosphate; glycolate; Gly-Cys; Glycyl-L-glutamine; Glycyl-L-glutamate; Glycylleucine; Glycyl-L-methionine.
Boundary reactions, extracellular space, both ways: Glycylphenylalanine; Glycylproline; Glycyl-L-tyrosine; Gemfibrozil; Gemfibrozil 1-O-Beta-Glucuronide; Gemfibrozil M1 (4-Ring Hydroxylated Metabolite); Gemfibrozil M2 (Benzyl Alcohol Metabolite); Gemfibrozil M3 (Benzoic Acid Metabolite); M3 Glucuronide; M2 Glucuronide; M1 Glucuronide; Guanosine; glucuronide-thiomethyl-acetaminophen conjugate; proton; Hydrogen; Water; Hexadecanoate (n-C16:0); hexanesulfonate; Hg2+; L-histidine; Hesperetin; Hesperetin 3,7-Diglucuronide; Hesperetin 3-O-Glucuronide (Aglycone Of Hesperidin); Hesperetin 3-O-Sulfate; Hesperetin 3-O-Glucuronide 7-Sulfate; Hesperetin 7-O-Glucuronide (Aglycone Of Hesperidin); Hesperetin 7-O-Sulfate; Hesperetin 7-O-Glucuronide 3-Sulfate; Hypoxanthine; ibuprofen-S; ibuprofen acyl glucuronide; L-Idonate; L-isoleucine; Indomethacin; Indomethacin Glucuronide; indole-3-acetate; Indole; Inosine; Indinavir; Indanyl Glucuronide M1; Isethionic acid; Isosorbide 5-Mononitrate; Isosorbide 5-Mononitrate 2-Beta-D-Glucuronide; potassium; Ketoprofen (2-(3-Benzoylphenyl)Propionic Acid); Ketoprofen Glucuronide; D-lactate; L-lactate; Lactulose; Lactose; L-leucine; Losartan-E3174/ losartan-M6; Losartan; Losartan-N1-glucuronide; Losartan-M4 (glucuronide derivative); Losartan-N2-glucuronide / Losartan-M7; L-lysine; L-malate; Maltose; Maltohexaose; maltotriose; D-Mannose; D-Mannose 6-phosphate; mannotriose (beta-1,4); Midazolam; Midazolam Glucuronide; Midazolam-Glucuronide; Melibiose; methanol; D-Methionine; L-methionine; L-methionyl-L-alanine; L-methionine-R-sulfoxide; L-Methionine Sulfoxide; magnesium; Misonidazole; Misonidazole Glucuronide; Mn2+; D-Mannitol; 3-(n-Morpholino)Propanesulfonic Acid; Menaquinone 7; Menaquinone 8; Morphine; Morphine 3-Glucuronide; Morphine 6-Glucuronide; methanesulfonate; Metronidazole; Metronidazole Beta-D-Glucuronide; Sodium; Nicotinate; Nicotinamide; Nitrosochloramphenicol; Ammonium; NMN; Nitrite; Nitrate; Nisoldipine (M5); Nisoldipine (M5) Glucuronide; Norverapamil; Norverapamil Glucuronide; Nitrazepam, Benzalin, Neozepam; O2; octadecanoate (n-C18:0); O-Desmethylepigalantamine; O-Desmethylepigalantamine Glucuronide; O-Desmethylgalantamine; O-Desmethylgalantamine Glucuronide; Etravarine Monohydroxylated (M1, M2, M3); Etravarine Monohydroxylated Glucuronide (M7); P-Hydroxyphenobarbital; Phenobarbital O-Glucuronide; Ornithine; oxalate(2-); phenylacetate; Lead; p-Cresol; L-phenylalanine; Protoheme; p-hydroxyphenylpropionic acid; 3-(3-Hydroxyphenyl)Propionate Glucuronide; Phenacetin Glucuronide; hydrogenphosphate; Pimelate; (R)-Pantothenate; Propionate; Diphosphate; Phenylpropanoate; L-proline; Probenecid; Probenecid Acyl Beta-D-Glucuronide; Prontosil; Prontosil Glucuronide; Propranolol; Propranolol Glucuronide; Paroxetine Mi; Paroxetine Mii; Paroxetine Mii Glucuronide; Paroxetine Mi Glucuronide; Putrescine; pitavastatin; pitavastatin-glucuronide; pravastatin; pravastatin glucuronide; Pyridoxamine; Pyridoxal; Pyridoxine; R406; Lactam N-Glucuronide Of R406; R529; Glucuronide R529.
Boundary reactions, extracellular space, both ways: R788 (Fostamatinib); Regorafenib; regorafenib-N-ß-glucuronide; Repaglinide; Repaglinide Acyl-Beta-D-Glucuronide; D-ribose; Riboflavin; L-Rhamnose; SKF 104557 (N-Despropyl Ropinirole); SKF 104557 Carbamyl Glucuronide; SKF 96990; SKF 96990 Glucuronide; Hydroxy Ropinirole; SKF 89124 Glucuronide; rosuvastatin; rosuvastatin-glucuronide; Salicin; Sb-611855 (Intermediate Of M3); Sb_Y (Intermediate Of M4); D-glucitol; SCH 488128; SCH 57871; SCH 57871 Glucuronide; selenate; selenite; D-serine; L-serine; Nw 1689 (N-Dealkylated Safinamide); Nw 1689 Acyl Glucuronide; Sulfathiazole; Sulfathiazole Glucuronide; Siroheme; simvastatin-acyl-glucuronide; 2-Sulfamoylacetylphenol; 2-Sulfamoylacetylphenol Glucuronide; simvastatin dihydroxy acid form; SN-38; SN38 glucuronide; sulfate; Spermidine; Sulfinpyrazone; Sulfinpyrazone Glucuronide; Sulfinpyrazone Sulfone; Sulfinpyrazone Sulfone Glucuronide; Sitagliptin; Sitagliptin M3 (Ether Glucuronide Conjugate Of A Hydroxylated Derivative); Sitagliptin M4 (N-Carbomyl Glucuronide Conjugate); Stachyose; Succinate; Sucrose; sulfoacetate; D-Tagaturonate; N-(2-Methyl-3-Chlorophenyl)-Anthranilic Acid; Taurine; taurocholate; taurochenodeoxycholate; Taurodeoxycholic acid; Troglitazone; Troglitazone Glucuronide; 5,6,7,8-Tetrahydrofolate; Thiamin; L-threonine; thiomethyl-sulphoxide-conjugate-acetaminophen; Thymidine; Tolfenamic Acid; Tolfenamic Acid 1A; Tolfenamic Acid 1B; Tolfenamic Acid 1X; Tolfenamic Acid 2; Tolfenamic Acid 2A; Tolfenamic Acid 3; Tolfenamic Acid 4; N-(2-Hydroxymethyl-3-Chlorophenyl)-Anthranilic Acid; N-(2-Hydroxymethyl-3-Chloro-4-Hydroxyphenyl)-Anthranilic Acid; N-(2-Formyl-3-Chlorophenyl) Anthranilic Acid; N-(2-Methyl-3- Chloro-4-Hydroxyphenyl)-Anthranilic Acid; Tolfenamic Acid M4A; N-(2-Methyl-3-Chloro-5-Hydroxyphenyl)-Anthranilic Acid; Tolfenamic Acid M5A; Tolfenamic Acid M5B; N-(2-Carboxy-3-Chlorophenyl)-Anthranilic Acid; N-(2-Methyl-3-Chloro-4-Metoxyphenyl)-Anthranilic Acid; Telmisartan; Telmisartan Glucuronide; trimethylamine; thiomethyl-conjugate-acetaminophen; Trimethylamine N-oxide; Tolcapone; Tolcapone N-Acetyl Amino Metabolite; Tolcapone N-Acetyl Amino Glucuronide; Tolcapone Amine Derivative; Tolcapone Amine Glucuronide; Tolcapone 3-Beta-D-Glucuronide; Tempol 1-O-Glucuronide And 4-O-Glucoside; Tempol 4-O-Glucoside; Tempol 4-O-Glucuronide; Tempol Hydroxylamine; Trehalose; L-tryptophan; thiomethyl-sulphoxide-acetaminophen-glucuronide; thiosulfate(2-); tetradecanoate (n-C14:0); L-tyrosine; uracil; Uridine; L-valine; Xanthine; aldehydo-D-xylose; Zinc.

Genes: BE67_RS03965, WP_000059111.1, BE67_RS03960, BE67_RS07230, BE67_RS10480, BE67_RS07265, BE67_RS18690, BE67_RS02585, WP_000126662.1, BE67_RS10740, BE67_RS01905, BE67_RS16530, BE67_RS19410, BE67_RS15510, WP_001437935.1, BE67_RS03400, BE67_RS20740, BE67_RS11415, WP_001281242.1, WP_000072067.1, BE67_RS03975, BE67_RS07060, WP_000833629.1, WP_000918849.1, BE67_RS05960, BE67_RS17495, BE67_RS05880, BE67_RS13985, BE67_RS01125, BE67_RS05795, BE67_RS05840, BE67_RS01120, BE67_RS09345, BE67_RS00880, BE67_RS10525, BE67_RS04700, BE67_RS20720, BE67_RS0123425, BE67_RS05935, BE67_RS20260, BE67_RS05900, BE67_RS04295, BE67_RS05910, BE67_RS05850, BE67_RS05905, BE67_RS06460, BE67_RS02310, BE67_RS0122015, BE67_RS18680, BE67_RS05860, BE67_RS13970, WP_000004432.1, BE67_RS05990, BE67_RS05830, BE67_RS05595, BE67_RS05895, BE67_RS05845, BE67_RS05915, BE67_RS20810, BE67_RS13195, BE67_RS05835, BE67_RS09360, BE67_RS05885, BE67_RS06465, BE67_RS05945, BE67_RS10000, BE67_RS13975, BE67_RS17310, BE67_RS03955, BE67_RS06270, BE67_RS13145, BE67_RS05875, BE67_RS06560, BE67_RS08110, BE67_RS01575, BE67_RS05855, BE67_RS05890, BE67_RS05940, BE67_RS0121575, BE67_RS21495, BE67_RS04290, BE67_RS01130, BE67_RS05865, BE67_RS02320, BE67_RS07065, BE67_RS13965, BE67_RS09050, BE67_RS19160, BE67_RS06265, BE67_RS11985, BE67_RS04695, BE67_RS05800, BE67_RS05925, BE67_RS13980, BE67_RS20255, BE67_RS02580, BE67_RS05920, BE67_RS14560, BE67_RS05950, BE67_RS05870, BE67_RS02315, BE67_RS02300, WP_001031057.1, BE67_RS06540, BE67_RS02305, BE67_RS05955, BE67_RS09355, BE67_RS07055, WP_000437371.1, BE67_RS07110, BE67_RS10975, WP_000239730.1, BE67_RS03950, BE67_RS09735